# Cardiolipin Biosynthesis CL(i-12:0/a-13:0/i-18:0/i-21:0) (SMP0049675, PW050583)

Organism: Homo sapiens
Category: Disease

## Summary
Cardiolipin (CL) is an important component of the inner mitochondrial membrane where it constitutes about 20% of the total lipid composition. It is essential for the optimal function of numerous enzymes that are involved in mitochondrial energy metabolism. (Wikipedia) Cardiolipin biosynthesis occurs mainly in the mitochondria, but there also exists an alternative synthesis route for CDP-diacylglycerol that takes place in the endoplasmic reticulum. This second route may supplement this pathway. All membrane-localized enzymes are coloured dark green in the image. First, dihydroxyacetone phosphate (or glycerone phosphate) from glycolysis is used by the cytosolic enzyme glycerol-3-phosphate dehydrogenase [NAD(+)] to synthesize sn-glycerol 3-phosphate. Second, the mitochondrial outer membrane enzyme glycerol-3-phosphate acyltransferase esterifies an acyl-group to the sn-1 position of sn-glycerol 3-phosphate to form 1-acyl-sn-glycerol 3-phosphate (lysophosphatidic acid or LPA). Third, the enzyme 1-acyl-sn-glycerol-3-phosphate acyltransferase converts LPA into phosphatidic acid (PA or 1,2-diacyl-sn-glycerol 3-phosphate) by esterifying an acyl-group to the sn-2 position of the glycerol backbone. PA is then transferred to the inner mitochondrial membrane to continue cardiolipin synthesis. Fourth, magnesium-dependent phosphatidate cytidylyltransferase catalyzes the conversion of PA into CDP-diacylglycerol. Fifth, CDP-diacylglycerol--glycerol-3-phosphate 3-phosphatidyltransferase synthesizes phosphatidylglycerophosphate (PGP). Sixth, phosphatidylglycerophosphatase and protein-tyrosine phosphatase dephosphorylates PGP to form phosphatidylglycerol (PG). Last, cardiolipin synthase catalyzes the synthesis of cardiolipin by transferring a phosphatidyl group from a second CDP-diacylglycerol to PG. It requires a divalent metal cation cofactor. Newly synthesized cardiolipins undergo remodeling, a process carried out by the enzyme tafazzin. A mutated tafazzin gene disrupts this post-synthetic remodeling and causes Barth syndrome (BTHS), an X-linked human disease (PMID: 16973164). BTHS patients seem to lack acyl specificity and consequently, many potential cardiolipin species can exist (PMID: 16226238).

## Reactions and transport
1. NADH + Dihydroxyacetone phosphate + Hydrogen Ion => NAD + Glycerol 3-phosphate; enzyme: Glycerol-3-phosphate dehydrogenase [NAD(+)], cytoplasmic (GPD1)
2. Isododecanoyl-CoA + Glycerol 3-phosphate => Coenzyme A + LPA(i-12:0/0:0); enzyme: Glycerol-3-phosphate acyltransferase 1, mitochondrial (GPAM)
3. LPA(i-12:0/0:0) + Anteisotridecanoyl-CoA => Coenzyme A + PA(i-12:0/a-13:0); enzyme: 1-acyl-sn-glycerol-3-phosphate acyltransferase epsilon (AGPAT5)
4. Cytidine triphosphate + PA(i-12:0/a-13:0) => CDP-DG(i-12:0/a-13:0) + Pyrophosphate; enzyme: Phosphatidate cytidylyltransferase 2 (CDS2); EC 2.7.7.41
5. CDP-DG(i-12:0/a-13:0) + Glycerol 3-phosphate => Cytidine monophosphate + PGP(i-12:0/a-13:0); enzyme: CDP-diacylglycerol--glycerol-3-phosphate 3-phosphatidyltransferase, mitochondrial (PGS1); EC 2.7.8.5
6. Water + PGP(i-12:0/a-13:0) => PG(i-12:0/a-13:0) + Phosphate; enzyme: Phosphatidylglycerophosphatase and protein-tyrosine phosphatase 1 (PTPMT1)
7. CDP-DG(i-18:0/i-21:0) + PG(i-12:0/a-13:0) => Cytidine monophosphate + CL(i-12:0/a-13:0/i-18:0/i-21:0); enzyme: Cardiolipin synthase (CRLS1)

## Linked pathways
Glycolysis via Dihydroxyacetone phosphate

## Proteins
Phosphatidate cytidylyltransferase 2 (CDS2, O95674); Cardiolipin synthase (CRLS1, Q9UJA2); CDP-diacylglycerol--glycerol-3-phosphate 3-phosphatidyltransferase, mitochondrial (PGS1, Q32NB8); Glycerol-3-phosphate acyltransferase 1, mitochondrial (GPAM, Q9HCL2); Glycerol-3-phosphate dehydrogenase [NAD(+)], cytoplasmic (GPD1, P21695); Phosphatidylglycerophosphatase and protein-tyrosine phosphatase 1 (PTPMT1, Q8WUK0); 1-acyl-sn-glycerol-3-phosphate acyltransferase epsilon (AGPAT5, Q9NUQ2)

## Metabolites
Anteisotridecanoyl-CoA; CDP-DG(i-12:0/a-13:0); CDP-DG(i-18:0/i-21:0); CL(i-12:0/a-13:0/i-18:0/i-21:0); Coenzyme A; Cytidine monophosphate; Cytidine triphosphate; Dihydroxyacetone phosphate; Glycerol 3-phosphate; Hydrogen Ion; Isododecanoyl-CoA; LPA(i-12:0/0:0); NAD; NADH; PA(i-12:0/a-13:0); PG(i-12:0/a-13:0); PGP(i-12:0/a-13:0); Phosphate; Pyrophosphate; Water

## References
PMID 16678169, PMID 21173190, PMID 22409430, PMID 18238778, PMID 16460752, PMID 24549054, PMID 7772607, PMID 14702039, PMID 17974005